Saccharomyces cerevisiae S288C_GCF_000146045.2.faa (wupeng1998/PEAR): Glycolysis / Gluconeogenesis
Organism: Saccharomyces cerevisiae S288C
15 reactions and 30 genes.
The model file names no subsystems; reactions are grouped by the subsystem or pathway that their identifiers have in BiGG, VMH, KEGG or MetaCyc, so a group may be only a fragment of its pathway.

1. Enolase (ENO), EC 4.2.1.11
   D-Glycerate 2-phosphate <=> H2O + Phosphoenolpyruvate  (cytosol)
   Genes: NP_011770.3 or NP_012044.1 or NP_014056.3 or NP_015042.1
   Rhea 10164, 10165; KEGG R00658; MetaNetX MNXR97932

2. Pyruvate kinase (PYK), EC 2.7.1.40
   ADP + H+ + Phosphoenolpyruvate => ATP + Pyruvate  (cytosol)
   Genes: NP_009362.1 or NP_014992.3
   Rhea 18157, 18158; KEGG R00200; MetaNetX MNXR103371

3. Glucose-1-phosphatase (G1PP), EC 3.1.3.10
   D-Glucose 1-phosphate + H2O => D-Glucose + Phosphate  (cytosol)
   Genes: NP_012891.4
   Rhea 19933, 19934; KEGG R00304; MetaNetX MNXR99844

4. Hexokinase (D-glucose:ATP) (HEX1), EC 2.7.1.1, 2.7.1.2
   ATP + D-Glucose => ADP + D-Glucose 6-phosphate + H+  (cytosol)
   Genes: NP_009890.1 or NP_011261.1 or NP_013551.1 or NP_116711.3
   Rhea 17825, 17826; KEGG R00299; MetaNetX MNXR100612

5. Glucose-6-phosphate phosphatase (G6PP), EC 3.1.3.58, 3.1.3.9
   D-Glucose 6-phosphate + H2O => D-Glucose + Phosphate  (cytosol)
   Genes: NP_010045.1 or NP_012891.4
   Rhea 16689, 16690; KEGG R00303; MetaNetX MNXR99912

6. Glucose-6-phosphate isomerase (PGI), EC 5.3.1.9
   D-Glucose 6-phosphate <=> D-Fructose 6-phosphate  (cytosol)
   Genes: NP_009755.1
   MetaNetX MNXR102535

7. Glucose 6 phosphate isomerase (G6PI3), EC 5.3.1.9
   Beta D glucose 6 phosphate <=> D-Fructose 6-phosphate  (cytosol)
   Genes: NP_009755.1
   KEGG R03321; MetaNetX MNXR99910

8. Phosphofructokinase (PFK), EC 2.7.1.11
   ATP + D-Fructose 6-phosphate => ADP + D-Fructose 1,6-bisphosphate + H+  (cytosol)
   Genes: NP_011756.1 and NP_013932.1
   Rhea 16109, 16110; MetaNetX MNXR102507

9. Fructose-bisphosphate aldolase (FBA), EC 4.1.2.13
   D-Fructose 1,6-bisphosphate <=> Dihydroxyacetone phosphate + Glyceraldehyde 3-phosphate  (cytosol)
   Genes: NP_012863.1
   Rhea 14729, 14730; KEGG R01068; MetaNetX MNXR99459

10. Triose-phosphate isomerase (TPI), EC 5.3.1.1
   Dihydroxyacetone phosphate <=> Glyceraldehyde 3-phosphate  (cytosol)
   Genes: NP_010335.1
   Rhea 18585, 18586; KEGG R01015; MetaNetX MNXR104918

11. Glyceraldehyde-3-phosphate dehydrogenase (GAPD), EC 1.2.1.12, 1.2.1.59
   Glyceraldehyde 3-phosphate + NAD+ + Phosphate <=> 3-Phospho-D-glyceroyl phosphate + H+ + NADH  (cytosol)
   Genes: NP_011708.3 or NP_012483.3 or NP_012542.1
   Rhea 10300, 10301; KEGG R01061; MetaNetX MNXR100040

12. Phosphoglycerate kinase (PGK), EC 2.7.2.3
   3-Phospho-D-glycerate + ATP <=> 3-Phospho-D-glyceroyl phosphate + ADP  (cytosol)
   Genes: NP_009938.2
   Rhea 14801, 14802; KEGG R01512; MetaNetX MNXR102538

13. Fructose-bisphosphatase (FBP), EC 3.1.3.11
   D-Fructose 1,6-bisphosphate + H2O => D-Fructose 6-phosphate + Phosphate  (cytosol)
   Genes: NP_013481.3
   Rhea 11064, 11065; MetaNetX MNXR99465

14. Glucose-1-phosphate adenylyltransferase (GLGC), EC 2.7.7.27
   ATP + D-Glucose 1-phosphate + H+ => ADPglucose + Diphosphate  (cytosol)
   Genes: NP_010497.3
   Rhea 12120, 12121; KEGG R00948; MetaNetX MNXR100243

15. Phosphoglycerate mutase (PGM), EC 5.4.2.1, 5.4.2.11, 5.4.2.12
   D-Glycerate 2-phosphate <=> 3-Phospho-D-glycerate  (cytosol)
   Genes: NP_010263.1 or NP_012770.1 or NP_012969.1 or NP_014291.1 or NP_014585.1 or NP_014753.1 or NP_014926.1
   Rhea 15901, 15902; KEGG R01518; MetaNetX MNXR102547

Genes: NP_011770.3, NP_012044.1, NP_014056.3, NP_015042.1, NP_012863.1, NP_013481.3, NP_012891.4, NP_009755.1, NP_010045.1, NP_011708.3, NP_012483.3, NP_012542.1, NP_010497.3, NP_009890.1, NP_011261.1, NP_013551.1, NP_116711.3, NP_011756.1, NP_013932.1, NP_009938.2, NP_010263.1, NP_012770.1, NP_012969.1, NP_014291.1, NP_014585.1, NP_014753.1, NP_014926.1, NP_009362.1, NP_014992.3, NP_010335.1